Histidine metabolism - Mesorhizobium sp. INR15
KEGG pathway meir00340
Organism: Mesorhizobium sp. INR15 (Prokaryotes > Bacteria > Alphaproteobacteria > Hyphomicrobiales)
The steps and any description are KEGG's general ones. This genome's genes are matched to them by orthology.
Only part of this genome's gene assignments is listed here.
Class: Metabolism > Amino acid metabolism

Reactions
  L-Histidinol phosphate => L-Histidinol. L-Histidinol phosphate + H2O <=> L-Histidinol + Orthophosphate (R03013, EC 3.1.3.15). Catalysed by histidinol-phosphatase: hisN (GA829_10630).
  L-Histidinol => L-Histidinal. L-Histidinol + NAD+ <=> L-Histidinal + NADH + H+ (R03012, EC 1.1.1.23). Catalysed by histidinol dehydrogenase: hisD (GA829_31765).
  L-Histidinal => L-Histidine. L-Histidinal + H2O + NAD+ <=> L-Histidine + NADH + H+ (R01163, EC 1.1.1.23). Catalysed by histidinol dehydrogenase: hisD.

Modules complete in this genome
  Histidine biosynthesis, PRPP => histidine (M00026)
